# Cardiolipin Biosynthesis CL(i-13:0/18:0/18:2(9Z,11Z)/21:0) (SMP0697785)

Organism: Rattus norvegicus
Category: Metabolite Pathway / Metabolic
Propagated by homology from SMP0240052

## Description
Cardiolipin (CL) is an important component of the inner mitochondrial membrane where it constitutes about 20% of the total lipid composition. It is essential for the optimal function of numerous enzymes that are involved in mitochondrial energy metabolism (Wikipedia). Cardiolipin biosynthesis occurs mainly in the mitochondria, but there also exists an alternative synthesis route for CDP-diacylglycerol that takes place in the endoplasmic reticulum. This second route may supplement this pathway. All membrane-localized enzymes are coloured dark green in the image. First, dihydroxyacetone phosphate (or glycerone phosphate) from glycolysis is used by the cytosolic enzyme glycerol-3-phosphate dehydrogenase [NAD(+)] to synthesize sn-glycerol 3-phosphate. Second, the mitochondrial outer membrane enzyme glycerol-3-phosphate acyltransferase esterifies an acyl-group to the sn-1 position of sn-glycerol 3-phosphate to form 1-acyl-sn-glycerol 3-phosphate (lysophosphatidic acid or LPA). Third, the enzyme 1-acyl-sn-glycerol-3-phosphate acyltransferase converts LPA into phosphatidic acid (PA or 1,2-diacyl-sn-glycerol 3-phosphate) by esterifying an acyl-group to the sn-2 position of the glycerol backbone. PA is then transferred to the inner mitochondrial membrane to continue cardiolipin synthesis. Fourth, magnesium-dependent phosphatidate cytidylyltransferase catalyzes the conversion of PA into CDP-diacylglycerol. Fifth, CDP-diacylglycerol--glycerol-3-phosphate 3-phosphatidyltransferase synthesizes phosphatidylglycerophosphate (PGP). Sixth, phosphatidylglycerophosphatase and protein-tyrosine phosphatase dephosphorylates PGP to form phosphatidylglycerol (PG). Last, cardiolipin synthase catalyzes the synthesis of cardiolipin by transferring a phosphatidyl group from a second CDP-diacylglycerol to PG. It requires a divalent metal cation cofactor.

## References
PMID 15057822, PMID 22673903, PMID 15489334, PMID 15632090